Methane metabolism in Aminobacterium colombiense (strain DSM 12261 / ALA-1)
Subsystem of Path2Models BMID000000140727, a genome-scale metabolic model of Aminobacterium colombiense (strain DSM 12261 / ALA-1). It holds 24 reactions and 58 genes.
The model assigns no subsystems; reactions are grouped by the KEGG pathway of their KEGG reaction, so a group may be only a fragment of its pathway. Arrows are two-way because the pipeline did not curate directions.

- D-fructofuranose 1,6-bisphosphate(4-) <=> D-glyceraldehyde 3-phosphate + glycerone phosphate in the intracellular. D-fructose-1,6-bisphosphate D-glyceraldehyde-3-phosphate-lyase (glycerone-phosphate-forming) (EC 4.1.2.13), encoded by AMICO_RS00130 [Amico_0027] or MetaCyc_GHQ0_27_MONOMER.
- H(+) + D-fructofuranose 1,6-bisphosphate(4-) + ADP <=> ATP + beta-D-fructofuranose 6-phosphate(2-) in the intracellular. ATP:D-fructose-6-phosphate 1-phosphotransferase (EC 2.7.1.11), encoded by pfkA [Amico_1481] or glpX [Amico_1047] or MetaCyc_GHQ0_1536_MONOMER.
- H2O + D-fructofuranose 1,6-bisphosphate(4-) <=> beta-D-fructofuranose 6-phosphate(2-) + phosphate in the intracellular. D-Fructose-1,6-bisphosphate 1-phosphohydrolase (EC 3.1.3.11), encoded by glpX [Amico_1047] or pfkA [Amico_1481] or MetaCyc_GHQ0_1092_MONOMER.
- acetyl phosphate(2-) + ADP <=> acetate + ATP in the intracellular. ATP:acetate phosphotransferase (EC 2.7.2.1, 2.7.2.15), encoded by AMICO_RS05475 [Amico_1071] or MetaCyc_GHQ0_1117_MONOMER.
- H(+) + oxaloacetate + phosphate <=> CO(2) + H2O + phosphoenolpyruvate in the intracellular. phosphate:oxaloacetate carboxy-lyase (adding phosphate;phosphoenolpyruvate-forming) (EC 4.1.1.31), encoded by AMICO_RS07980 [Amico_1563].
- H(+) + CO(2) + reduced ferredoxin + acetyl-CoA(4-) <=> CoA + oxidized ferredoxin + pyruvate in the intracellular. pyruvate:ferredoxin 2-oxidoreductase (CoA-acetylating) (EC 1.2.7.-, 1.2.7.1), encoded by AMICO_RS06690 [Amico_1313] or AMICO_RS06695 [Amico_1314] or porA [Amico_1315] or AMICO_RS06705 [Amico_1316] or lpdA [Amico_1584] or AMICO_RS08090 [Amico_1585] or AMICO_RS08115 [Amico_1590] or AMICO_RS08120 [Amico_1591] or nifJ [Amico_1077] or MetaCyc_GHQ0_532_MONOMER or MetaCyc_GHQ0_831_MONOMER or MetaCyc_GHQ0_1061_MONOMER or MetaCyc_GHQ0_1123_MONOMER or MetaCyc_GHQ0_1365_MONOMER or MetaCyc_GHQ0_1366_MONOMER or MetaCyc_GHQ0_1503_MONOMER or MetaCyc_GHQ0_1588_MONOMER.
- H2O + pyruvate + ATP <=> 2 H(+) + AMP + phosphoenolpyruvate + phosphate in the intracellular. ATP:pyruvate,water phosphotransferase (EC 2.7.9.2), encoded by ppsA [Amico_0764] or pyk [Amico_0733] or MetaCyc_GHQ0_789_MONOMER.
- H2O + phosphoenolpyruvate <=> 2-phospho-D-glycerate in the intracellular. 2-phospho-D-glycerate hydro-lyase (phosphoenolpyruvate-forming) (EC 4.2.1.11), encoded by eno [Amico_0589] or MetaCyc_GHQ0_611_MONOMER.
- 3-phospho-D-glycerate <=> 2-phospho-D-glycerate in the intracellular. 2-Phospho-D-glycerate 2,3-phosphomutase (EC 5.4.2.1, 5.4.2.4), encoded by AMICO_RS01865 [Amico_0369] or apgM [Amico_0558] or AMICO_RS07360 [Amico_1444] or cobC [Amico_1510] or MetaCyc_GHQ0_1498_MONOMER or MetaCyc_GHQ0_1565_MONOMER or MetaCyc_GHQ0_382_MONOMER or MetaCyc_GHQ0_577_MONOMER.
- H(+) + 2-phospho-D-glycerate + ADP <=> D-glycerate + ATP in the intracellular. ATP:(R)-glycerate 2-phosphotransferase (EC 2.7.1.165, 2.7.1.31), no gene assigned.
- H(+) + NADH(2-) + 3-hydroxypyruvate <=> D-glycerate + NAD(+) in the intracellular. D-Glycerate:NAD+ 2-oxidoreductase (EC 1.1.1.26, 1.1.1.29, 1.1.1.79, 1.1.1.81), encoded by AMICO_RS06315 [Amico_1239].
- H(+) + NADH(2-) + 3-phospho-hydroxypyruvate <=> 3-phospho-D-glycerate + NAD(+) in the intracellular. 3-Phospho-D-glycerate:NAD+ 2-oxidoreductase (EC 1.1.1.95), encoded by AMICO_RS06670 [Amico_1309] or AMICO_RS08920 [Amico_1753].
- formate + NAD(+) <=> NADH(2-) + CO(2) in the intracellular. Formate:NAD+ oxidoreductase (EC 1.2.1.2), encoded by AMICO_RS07940 [Amico_1555] or MetaCyc_GHQ0_218_MONOMER.
- 4 H(+) + methanofuranate(4-) + CO(2) + AH2 <=> N-formylmethanofuran(5-) + H2O + an oxidized electron acceptor in the intracellular. Formylmethanofuran:(acceptor) oxidoreductase (EC 1.2.99.5), encoded by AMICO_RS00275 [Amico_0056] or MetaCyc_GHQ0_56_MONOMER.
- N-formylmethanofuran(5-) + H2O <=> methanofuranate(4-) + formate in the intracellular. R08060 (EC 1.2.99.5), encoded by AMICO_RS00275 [Amico_0056].
- formate + NADP(+) <=> CO(2) + NADPH in the intracellular. formate:NADP+ oxidoreductase (EC 1.2.1.2, 1.2.1.43), encoded by AMICO_RS07940 [Amico_1555] or MetaCyc_GHQ0_218_MONOMER.
- H(+) + NADH(2-) + oxaloacetate <=> NAD(+) + (S)-malate in the intracellular. (S)-malate:NAD+ oxidoreductase (EC 1.1.1.299, 1.1.1.37, 1.1.1.38), no gene assigned.
- CoA + ATP + (S)-malate <=> (S)-malyl-CoA + ADP + phosphate in the intracellular. (S)-Malate:CoA ligase (ADP-forming) (EC 6.2.1.9), encoded by MetaCyc_GHQ0_534_MONOMER.
- acetyl-CoA(4-) + glyoxylate <=> (S)-malyl-CoA in the intracellular. (3S)-3-carboxy-3-hydroxypropanoyl-CoA glyoxylate-lyase (acetyl-CoA-forming) (EC 4.1.3.24), encoded by MetaCyc_GHQ0_463_MONOMER.
- formaldehyde + glutathione <=> S-(hydroxymethyl)glutathione(1-) in the intracellular. S-(hydroxymethyl)glutathione synthase (EC 4.4.1.22), no gene assigned.
- CoA + acetyl phosphate(2-) <=> acetyl-CoA(4-) + phosphate in the intracellular. acetyl-CoA:phosphate acetyltransferase (EC 2.3.1.8), encoded by MetaCyc_GHQ0_1899_MONOMER.
- (6R)-5,10-methylenetetrahydrofolate + H2O + glycine <=> L-serine + (6S)-5,6,7,8-tetrahydrofolate in the intracellular. 5,10-Methylenetetrahydrofolate:glycine hydroxymethyltransferase (EC 2.1.2.1), encoded by AMICO_RS00955 [Amico_0197] or AMICO_RS09085 [Amico_1785] or AMICO_RS09655 [Amico_1900] or gcvT [Amico_1579] or MetaCyc_GHQ0_1824_MONOMER or MetaCyc_GHQ0_197_MONOMER or MetaCyc_GHQ0_1844_MONOMER or MetaCyc_GHQ0_1959_MONOMER.
- H2O + glycine + 5,10-methylenetetrahydromethanopterin(3-) <=> L-serine + 5,6,7,8-tetrahydromethanopterin(3-) in the intracellular. 5,10-methylenetetrahydromethanopterin:glycine hydroxymethyltransferase (EC 2.1.2.-, 2.1.2.1), encoded by AMICO_RS00955 [Amico_0197] or AMICO_RS09085 [Amico_1785] or AMICO_RS09655 [Amico_1900].
- L-serine + glyoxylate <=> glycine + 3-hydroxypyruvate in the intracellular. L-Serine:glyoxylate aminotransferase (EC 2.6.1.45), encoded by AMICO_RS00955 [Amico_0197] or AMICO_RS09085 [Amico_1785] or AMICO_RS09655 [Amico_1900] or MetaCyc_GHQ0_1896_MONOMER.

Genes: AMICO_RS00130, MetaCyc_GHQ0_27_MONOMER, eno, MetaCyc_GHQ0_611_MONOMER, AMICO_RS01865, apgM, AMICO_RS07360, cobC, MetaCyc_GHQ0_1498_MONOMER, MetaCyc_GHQ0_1565_MONOMER, MetaCyc_GHQ0_382_MONOMER, MetaCyc_GHQ0_577_MONOMER, pfkA, glpX, MetaCyc_GHQ0_1536_MONOMER, MetaCyc_GHQ0_1092_MONOMER, AMICO_RS06690, AMICO_RS06695, porA, AMICO_RS06705, lpdA, AMICO_RS08090, AMICO_RS08115, AMICO_RS08120, nifJ, MetaCyc_GHQ0_532_MONOMER, MetaCyc_GHQ0_831_MONOMER, MetaCyc_GHQ0_1061_MONOMER, MetaCyc_GHQ0_1123_MONOMER, MetaCyc_GHQ0_1365_MONOMER, MetaCyc_GHQ0_1366_MONOMER, MetaCyc_GHQ0_1503_MONOMER, MetaCyc_GHQ0_1588_MONOMER, AMICO_RS06670, AMICO_RS08920, AMICO_RS00955, AMICO_RS09085, AMICO_RS09655, gcvT, MetaCyc_GHQ0_1824_MONOMER, MetaCyc_GHQ0_197_MONOMER, MetaCyc_GHQ0_1844_MONOMER, MetaCyc_GHQ0_1959_MONOMER, AMICO_RS06315, AMICO_RS05475, MetaCyc_GHQ0_1117_MONOMER, ppsA, pyk, MetaCyc_GHQ0_789_MONOMER, AMICO_RS07940, MetaCyc_GHQ0_218_MONOMER, AMICO_RS00275, MetaCyc_GHQ0_56_MONOMER, AMICO_RS07980, MetaCyc_GHQ0_1896_MONOMER, MetaCyc_GHQ0_463_MONOMER, MetaCyc_GHQ0_1899_MONOMER, MetaCyc_GHQ0_534_MONOMER